One subsystem of AGORA2 Escherichia coli STEC B2F1, a genome-scale metabolic model of Escherichia coli STEC B2F1, version 2.01: 1147 reactions (part 6 of 6).

reaction | equation | compartment | EC | gene rule | PMID
SCH 488128 diffusion extracellular to periplasm | SCH 488128 [extracellular space] ⇌ SCH 488128 [periplasm] | several | - | - | -
Glucuronate transport in via proton symport SCH 488128, periplasmatic | H+ [periplasm] + SCH 488128 [periplasm] → H+ [cytosol] + SCH 488128 [cytosol] | several | - | - | -
SCH 57871 Glucuronide diffusion extracellular to periplasm | SCH 57871 Glucuronide [extracellular space] ⇌ SCH 57871 Glucuronide [periplasm] | several | - | - | -
Glucuronate transport in via proton symport SCH 57871 Glucuronide, periplasmatic | H+ [periplasm] + SCH 57871 Glucuronide [periplasm] → H+ [cytosol] + SCH 57871 Glucuronide [cytosol] | several | - | - | -
beta-glucuronidase reaction product export SCH 57871, periplasmatic | SCH 57871 [cytosol] → SCH 57871 [periplasm] | several | - | - | -
SCH 57871 diffusion extracellular to periplasm | SCH 57871 [extracellular space] ⇌ SCH 57871 [periplasm] | several | - | - | -
selenite diffusion extracellular to periplasm | selenite [extracellular space] ⇌ selenite [periplasm] | several | - | - | -
selenate diffusion extracellular to periplasm | selenate [extracellular space] ⇌ selenate [periplasm] | several | - | - | -
D-serine diffusion extracellular to periplasm | D-serine [extracellular space] ⇌ D-serine [periplasm] | several | - | - | -
d_Serine transport via proton symport, periplasmatic | H+ [periplasm] + D-serine [periplasm] ⇌ H+ [cytosol] + D-serine [cytosol] | several | - | - | -
L-serine diffusion extracellular to periplasm | L-serine [extracellular space] ⇌ L-serine [periplasm] | several | - | - | -
Major Facilitator (Mfs) Tcdb:2.A.18.8.1, periplasmatic | H+ [periplasm] + L-serine [periplasm] → H+ [cytosol] + L-serine [cytosol] | several | - | - | -
Major Facilitator (Mfs) Tcdb:2.A.1.44.1, periplasmatic | L-serine [periplasm] ⇌ L-serine [cytosol] | several | - | - | -
Nw 1689 Acyl Glucuronide diffusion extracellular to periplasm | Nw 1689 Acyl Glucuronide [extracellular space] ⇌ Nw 1689 Acyl Glucuronide [periplasm] | several | - | - | -
Glucuronate transport in via proton symport Nw 1689 Acyl Glucuronide, periplasmatic | H+ [periplasm] + Nw 1689 Acyl Glucuronide [periplasm] → H+ [cytosol] + Nw 1689 Acyl Glucuronide [cytosol] | several | - | - | -
beta-glucuronidase reaction product export Nw 1689 (N-Dealkylated Safinamide), periplasmatic | Nw 1689 (N-Dealkylated Safinamide) [cytosol] → Nw 1689 (N-Dealkylated Safinamide) [periplasm] | several | - | - | -
Nw 1689 (N-Dealkylated Safinamide) diffusion extracellular to periplasm | Nw 1689 (N-Dealkylated Safinamide) [extracellular space] ⇌ Nw 1689 (N-Dealkylated Safinamide) [periplasm] | several | - | - | -
Sulfathiazole Glucuronide diffusion extracellular to periplasm | Sulfathiazole Glucuronide [extracellular space] ⇌ Sulfathiazole Glucuronide [periplasm] | several | - | - | -
Glucuronate transport in via proton symport Sulfathiazole Glucuronide, periplasmatic | H+ [periplasm] + Sulfathiazole Glucuronide [periplasm] → H+ [cytosol] + Sulfathiazole Glucuronide [cytosol] | several | - | - | -
beta-glucuronidase reaction product export Sulfathiazole, periplasmatic | Sulfathiazole [cytosol] → Sulfathiazole [periplasm] | several | - | - | -
Sulfathiazole diffusion extracellular to periplasm | Sulfathiazole [extracellular space] ⇌ Sulfathiazole [periplasm] | several | - | - | -
Siroheme diffusion extracellular to periplasm | Siroheme [extracellular space] ⇌ Siroheme [periplasm] | several | - | - | -
Siroheme transport via ABC system, periplasmatic | ATP [cytosol] + H2O [cytosol] + Siroheme [periplasm] → ADP [cytosol] + H+ [cytosol] + phosphate [cytosol] + Siroheme [cytosol] | several | - | - | -
simvastatin-acyl-glucuronide diffusion extracellular to periplasm | simvastatin-acyl-glucuronide [extracellular space] ⇌ simvastatin-acyl-glucuronide [periplasm] | several | - | - | -
Glucuronate transport in via proton symport simvastatin-acyl-glucuronide, periplasmatic | H+ [periplasm] + simvastatin-acyl-glucuronide [periplasm] → H+ [cytosol] + simvastatin-acyl-glucuronide [cytosol] | several | - | - | -
2-Sulfamoylacetylphenol Glucuronide diffusion extracellular to periplasm | 2-Sulfamoylacetylphenol Glucuronide [extracellular space] ⇌ 2-Sulfamoylacetylphenol Glucuronide [periplasm] | several | - | - | -
Glucuronate transport in via proton symport 2-Sulfamoylacetylphenol Glucuronide, periplasmatic | H+ [periplasm] + 2-Sulfamoylacetylphenol Glucuronide [periplasm] → H+ [cytosol] + 2-Sulfamoylacetylphenol Glucuronide [cytosol] | several | - | - | -
beta-glucuronidase reaction product export 2-Sulfamoylacetylphenol, periplasmatic | 2-Sulfamoylacetylphenol [cytosol] → 2-Sulfamoylacetylphenol [periplasm] | several | - | - | -
2-Sulfamoylacetylphenol diffusion extracellular to periplasm | 2-Sulfamoylacetylphenol [extracellular space] ⇌ 2-Sulfamoylacetylphenol [periplasm] | several | - | - | -
beta-glucuronidase reaction product export simvastatin dihydroxy acid form, periplasmatic | simvastatin dihydroxy acid form [cytosol] → simvastatin dihydroxy acid form [periplasm] | several | - | - | -
simvastatin dihydroxy acid form diffusion extracellular to periplasm | simvastatin dihydroxy acid form [extracellular space] ⇌ simvastatin dihydroxy acid form [periplasm] | several | - | - | -
SN38 glucuronide diffusion extracellular to periplasm | SN38 glucuronide [extracellular space] ⇌ SN38 glucuronide [periplasm] | several | - | - | -
Glucuronate transport in via proton symport SN38 glucuronide, periplasmatic | H+ [periplasm] + SN38 glucuronide [periplasm] → H+ [cytosol] + SN38 glucuronide [cytosol] | several | - | - | -
beta-glucuronidase reaction product export SN-38 (active metabolite of irinotecan), periplasmatic | SN-38 [cytosol] → SN-38 [periplasm] | several | - | - | -
SN-38 diffusion extracellular to periplasm | SN-38 [extracellular space] ⇌ SN-38 [periplasm] | several | - | - | -
sulfate diffusion extracellular to periplasm | sulfate [extracellular space] ⇌ sulfate [periplasm] | several | - | - | -
sulfate transport in via proton symport, periplasmatic | H+ [periplasm] + sulfate [periplasm] ⇌ H+ [cytosol] + sulfate [cytosol] | several | - | - | -
sulfate transport via ABC system, periplasmatic | ATP [cytosol] + H2O [cytosol] + sulfate [periplasm] → ADP [cytosol] + H+ [cytosol] + phosphate [cytosol] + sulfate [cytosol] | several | 3.6.3.25 | - | -
Spermidine diffusion extracellular to periplasm | Spermidine [extracellular space] ⇌ Spermidine [periplasm] | several | - | - | -
spermidine transport via ABC system, periplasmatic | ATP [cytosol] + H2O [cytosol] + Spermidine [periplasm] → ADP [cytosol] + H+ [cytosol] + phosphate [cytosol] + Spermidine [cytosol] | several | 3.6.3.31 | - | -
Sulfinpyrazone Glucuronide diffusion extracellular to periplasm | Sulfinpyrazone Glucuronide [extracellular space] ⇌ Sulfinpyrazone Glucuronide [periplasm] | several | - | - | -
Glucuronate transport in via proton symport Sulfinpyrazone Glucuronide, periplasmatic | H+ [periplasm] + Sulfinpyrazone Glucuronide [periplasm] → H+ [cytosol] + Sulfinpyrazone Glucuronide [cytosol] | several | - | - | -
Sulfinpyrazone Sulfone Glucuronide diffusion extracellular to periplasm | Sulfinpyrazone Sulfone Glucuronide [extracellular space] ⇌ Sulfinpyrazone Sulfone Glucuronide [periplasm] | several | - | - | -
Glucuronate transport in via proton symport Sulfinpyrazone Sulfone Glucuronide, periplasmatic | H+ [periplasm] + Sulfinpyrazone Sulfone Glucuronide [periplasm] → H+ [cytosol] + Sulfinpyrazone Sulfone Glucuronide [cytosol] | several | - | - | -
beta-glucuronidase reaction product export Sulfinpyrazone Sulfone, periplasmatic | Sulfinpyrazone Sulfone [cytosol] → Sulfinpyrazone Sulfone [periplasm] | several | - | - | -
Sulfinpyrazone Sulfone diffusion extracellular to periplasm | Sulfinpyrazone Sulfone [extracellular space] ⇌ Sulfinpyrazone Sulfone [periplasm] | several | - | - | -
beta-glucuronidase reaction product export Sulfinpyrazone, periplasmatic | Sulfinpyrazone [cytosol] → Sulfinpyrazone [periplasm] | several | - | - | -
Sulfinpyrazone diffusion extracellular to periplasm | Sulfinpyrazone [extracellular space] ⇌ Sulfinpyrazone [periplasm] | several | - | - | -
Sitagliptin M3 (Ether Glucuronide Conjugate Of A Hydroxylated Derivative) diffusion extracellular to periplasm | Sitagliptin M3 (Ether Glucuronide Conjugate Of A Hydroxylated Derivative) [extracellular space] ⇌ Sitagliptin M3 (Ether Glucuronide Conjugate Of A Hydroxylated Derivative) [periplasm] | several | - | - | -
Glucuronate transport in via proton symport Sitagliptin M3 (Ether Glucuronide Conjugate Of A Hydroxylated Derivative), periplasm... <Preview truncated at 128 characters> | H+ [periplasm] + Sitagliptin M3 (Ether Glucuronide Conjugate Of A Hydroxylated Derivative) [periplasm] → H+ [cytosol] + Sitagliptin M3 (Ether Glucuronide Conjugate Of A Hydroxylated Derivative) [cytosol] | several | - | - | -
Sitagliptin M4 (N-Carbomyl Glucuronide Conjugate) diffusion extracellular to periplasm | Sitagliptin M4 (N-Carbomyl Glucuronide Conjugate) [extracellular space] ⇌ Sitagliptin M4 (N-Carbomyl Glucuronide Conjugate) [periplasm] | several | - | - | -
Glucuronate transport in via proton symport Sitagliptin M4 (N-Carbomyl Glucuronide Conjugate), periplasmatic | H+ [periplasm] + Sitagliptin M4 (N-Carbomyl Glucuronide Conjugate) [periplasm] → H+ [cytosol] + Sitagliptin M4 (N-Carbomyl Glucuronide Conjugate) [cytosol] | several | - | - | -
beta-glucuronidase reaction product export Sitagliptin, periplasmatic | Sitagliptin [cytosol] → Sitagliptin [periplasm] | several | - | - | -
Sitagliptin diffusion extracellular to periplasm | Sitagliptin [extracellular space] ⇌ Sitagliptin [periplasm] | several | - | - | -
Sucrose diffusion extracellular to periplasm | Sucrose [extracellular space] ⇌ Sucrose [periplasm] | several | - | - | -
sucrose transport via PEP:Pyr PTS, periplasmatic | Phosphoenolpyruvate [cytosol] + Sucrose [periplasm] → Pyruvate [cytosol] + Sucrose 6-phosphate [cytosol] | several | - | - | -
sulfoacetate diffusion extracellular to periplasm | sulfoacetate [extracellular space] ⇌ sulfoacetate [periplasm] | several | - | - | -
sulfoacetate transport via ABC system, periplasmatic | ATP [cytosol] + H2O [cytosol] + sulfoacetate [periplasm] → ADP [cytosol] + H+ [cytosol] + phosphate [cytosol] + sulfoacetate [cytosol] | several | - | - | -
S-4-Hydroxywarfarin Glucuronate diffusion extracellular to periplasm | S-4-Hydroxywarfarin Glucuronate [extracellular space] ⇌ S-4-Hydroxywarfarin Glucuronate [periplasm] | several | - | - | -
Glucuronate transport in via proton symport S-4-Hydroxywarfarin Glucuronate, periplasmatic | S-4-Hydroxywarfarin Glucuronate [periplasm] + H+ [periplasm] → S-4-Hydroxywarfarin Glucuronate [cytosol] + H+ [cytosol] | several | - | - | -
beta-glucuronidase reaction product export S-4-Hydroxywarfarin, periplasmatic | S-4-Hydroxywarfarin [cytosol] → S-4-Hydroxywarfarin [periplasm] | several | - | - | -
S-4-Hydroxywarfarin diffusion extracellular to periplasm | S-4-Hydroxywarfarin [extracellular space] ⇌ S-4-Hydroxywarfarin [periplasm] | several | - | - | -
S-6-Hydroxywarfarin Glucuronate diffusion extracellular to periplasm | S-6-Hydroxywarfarin Glucuronate [extracellular space] ⇌ S-6-Hydroxywarfarin Glucuronate [periplasm] | several | - | - | -
Glucuronate transport in via proton symport S-6-Hydroxywarfarin Glucuronate, periplasmatic | S-6-Hydroxywarfarin Glucuronate [periplasm] + H+ [periplasm] → S-6-Hydroxywarfarin Glucuronate [cytosol] + H+ [cytosol] | several | - | - | -
beta-glucuronidase reaction product export S-6-Hydroxywarfarin, periplasmatic | S-6-Hydroxywarfarin [cytosol] → S-6-Hydroxywarfarin [periplasm] | several | - | - | -
S-6-Hydroxywarfarin diffusion extracellular to periplasm | S-6-Hydroxywarfarin [extracellular space] ⇌ S-6-Hydroxywarfarin [periplasm] | several | - | - | -
D-Tagaturonate diffusion extracellular to periplasm | D-Tagaturonate [extracellular space] ⇌ D-Tagaturonate [periplasm] | several | - | - | -
D-Tagaturonate transport via ABC system, periplasmatic | ATP [cytosol] + H2O [cytosol] + D-Tagaturonate [periplasm] → ADP [cytosol] + H+ [cytosol] + phosphate [cytosol] + D-Tagaturonate [cytosol] | several | - | - | -
N-(2-Methyl-3-Chlorophenyl)-Anthranilic Acid diffusion extracellular to periplasm | N-(2-Methyl-3-Chlorophenyl)-Anthranilic Acid [extracellular space] ⇌ N-(2-Methyl-3-Chlorophenyl)-Anthranilic Acid [periplasm] | several | - | - | -
Glucuronate transport in via proton symport N-(2-Methyl-3-Chlorophenyl)-Anthranilic Acid, periplasmatic | H+ [periplasm] + N-(2-Methyl-3-Chlorophenyl)-Anthranilic Acid [periplasm] → H+ [cytosol] + N-(2-Methyl-3-Chlorophenyl)-Anthranilic Acid [cytosol] | several | - | - | -
Taurine diffusion extracellular to periplasm | Taurine [extracellular space] ⇌ Taurine [periplasm] | several | - | - | -
taurine transport via ABC system, periplasmatic | ATP [cytosol] + H2O [cytosol] + Taurine [periplasm] → ADP [cytosol] + H+ [cytosol] + phosphate [cytosol] + Taurine [cytosol] | several | 3.6.3.36 | - | -
Troglitazone Glucuronide diffusion extracellular to periplasm | Troglitazone Glucuronide [extracellular space] ⇌ Troglitazone Glucuronide [periplasm] | several | - | - | -
Glucuronate transport in via proton symport Troglitazone Glucuronide, periplasmatic | H+ [periplasm] + Troglitazone Glucuronide [periplasm] → H+ [cytosol] + Troglitazone Glucuronide [cytosol] | several | - | - | -
beta-glucuronidase reaction product export Troglitazone, periplasmatic | Troglitazone [cytosol] → Troglitazone [periplasm] | several | - | - | -
Troglitazone diffusion extracellular to periplasm | Troglitazone [extracellular space] ⇌ Troglitazone [periplasm] | several | - | - | -
Tetrahydrofolate secretion, periplasmatic | 5,6,7,8-Tetrahydrofolate [cytosol] → 5,6,7,8-Tetrahydrofolate [periplasm] | several | - | - | -
5,6,7,8-Tetrahydrofolate diffusion extracellular to periplasm | 5,6,7,8-Tetrahydrofolate [extracellular space] ⇌ 5,6,7,8-Tetrahydrofolate [periplasm] | several | - | - | -
Thiamin diffusion extracellular to periplasm | Thiamin [extracellular space] ⇌ Thiamin [periplasm] | several | - | - | -
thiamine transport via ABC system, periplasmatic | ATP [cytosol] + H2O [cytosol] + Thiamin [periplasm] → ADP [cytosol] + H+ [cytosol] + phosphate [cytosol] + Thiamin [cytosol] | several | - | - | -
Thiamine export via diffusion, periplasmatic | Thiamin [cytosol] → Thiamin [periplasm] | several | - | - | -
L-threonine diffusion extracellular to periplasm | L-threonine [extracellular space] ⇌ L-threonine [periplasm] | several | - | - | -
L-threonine reversible transport via proton symport, periplasmatic | H+ [periplasm] + L-threonine [periplasm] ⇌ H+ [cytosol] + L-threonine [cytosol] | several | - | - | -
beta-glucuronidase reaction product export thiomethyl-sulphoxide-conjugate-acetaminophen, periplasmatic | thiomethyl-sulphoxide-conjugate-acetaminophen [cytosol] → thiomethyl-sulphoxide-conjugate-acetaminophen [periplasm] | several | - | - | -
thiomethyl-sulphoxide-conjugate-acetaminophen diffusion extracellular to periplasm | thiomethyl-sulphoxide-conjugate-acetaminophen [extracellular space] ⇌ thiomethyl-sulphoxide-conjugate-acetaminophen [periplasm] | several | - | - | -
Thymidine diffusion extracellular to periplasm | Thymidine [extracellular space] ⇌ Thymidine [periplasm] | several | - | - | -
Thymidine Transport in via Proton Symport Reversible, periplasmatic | H+ [periplasm] + Thymidine [periplasm] ⇌ H+ [cytosol] + Thymidine [cytosol] | several | - | - | -
Thymidine Transport in via Sodium Symport, periplasmatic | Sodium [periplasm] + Thymidine [periplasm] → Sodium [cytosol] + Thymidine [cytosol] | several | - | - | -
beta-glucuronidase reaction product export Tolfenamic Acid 1A, periplasmatic | Tolfenamic Acid 1A [cytosol] → Tolfenamic Acid 1A [periplasm] | several | - | - | -
Tolfenamic Acid 1A diffusion extracellular to periplasm | Tolfenamic Acid 1A [extracellular space] ⇌ Tolfenamic Acid 1A [periplasm] | several | - | - | -
beta-glucuronidase reaction product export Tolfenamic Acid 1B, periplasmatic | Tolfenamic Acid 1B [cytosol] → Tolfenamic Acid 1B [periplasm] | several | - | - | -
Tolfenamic Acid 1B diffusion extracellular to periplasm | Tolfenamic Acid 1B [extracellular space] ⇌ Tolfenamic Acid 1B [periplasm] | several | - | - | -
beta-glucuronidase reaction product export Tolfenamic Acid 1X, periplasmatic | Tolfenamic Acid 1X [cytosol] → Tolfenamic Acid 1X [periplasm] | several | - | - | -
Tolfenamic Acid 1X diffusion extracellular to periplasm | Tolfenamic Acid 1X [extracellular space] ⇌ Tolfenamic Acid 1X [periplasm] | several | - | - | -
beta-glucuronidase reaction product export Tolfenamic Acid 2A, periplasmatic | Tolfenamic Acid 2A [cytosol] → Tolfenamic Acid 2A [periplasm] | several | - | - | -
Tolfenamic Acid 2A diffusion extracellular to periplasm | Tolfenamic Acid 2A [extracellular space] ⇌ Tolfenamic Acid 2A [periplasm] | several | - | - | -
beta-glucuronidase reaction product export Tolfenamic Acid 2, periplasmatic | Tolfenamic Acid 2 [cytosol] → Tolfenamic Acid 2 [periplasm] | several | - | - | -
Tolfenamic Acid 2 diffusion extracellular to periplasm | Tolfenamic Acid 2 [extracellular space] ⇌ Tolfenamic Acid 2 [periplasm] | several | - | - | -
beta-glucuronidase reaction product export Tolfenamic Acid 3, periplasmatic | Tolfenamic Acid 3 [cytosol] → Tolfenamic Acid 3 [periplasm] | several | - | - | -
Tolfenamic Acid 3 diffusion extracellular to periplasm | Tolfenamic Acid 3 [extracellular space] ⇌ Tolfenamic Acid 3 [periplasm] | several | - | - | -
beta-glucuronidase reaction product export Tolfenamic Acid 4, periplasmatic | Tolfenamic Acid 4 [cytosol] → Tolfenamic Acid 4 [periplasm] | several | - | - | -
Tolfenamic Acid 4 diffusion extracellular to periplasm | Tolfenamic Acid 4 [extracellular space] ⇌ Tolfenamic Acid 4 [periplasm] | several | - | - | -
N-(2-Hydroxymethyl-3-Chlorophenyl)-Anthranilic Acid  diffusion extracellular to periplasm | N-(2-Hydroxymethyl-3-Chlorophenyl)-Anthranilic Acid [extracellular space] ⇌ N-(2-Hydroxymethyl-3-Chlorophenyl)-Anthranilic Acid [periplasm] | several | - | - | -
Glucuronate transport in via proton symport N-(2-Hydroxymethyl-3-Chlorophenyl)-Anthranilic Acid, periplasmatic | H+ [periplasm] + N-(2-Hydroxymethyl-3-Chlorophenyl)-Anthranilic Acid [periplasm] → H+ [cytosol] + N-(2-Hydroxymethyl-3-Chlorophenyl)-Anthranilic Acid [cytosol] | several | - | - | -
N-(2-Hydroxymethyl-3-Chloro-4-Hydroxyphenyl)-Anthranilic Acid  diffusion extracellular to periplasm | N-(2-Hydroxymethyl-3-Chloro-4-Hydroxyphenyl)-Anthranilic Acid [extracellular space] ⇌ N-(2-Hydroxymethyl-3-Chloro-4-Hydroxyphenyl)-Anthranilic Acid [periplasm] | several | - | - | -
Glucuronate transport in via proton symport N-(2-Hydroxymethyl-3-Chloro-4-Hydroxyphenyl)-Anthranilic Acid, periplasmatic | H+ [periplasm] + N-(2-Hydroxymethyl-3-Chloro-4-Hydroxyphenyl)-Anthranilic Acid [periplasm] → H+ [cytosol] + N-(2-Hydroxymethyl-3-Chloro-4-Hydroxyphenyl)-Anthranilic Acid [cytosol] | several | - | - | -
N-(2-Formyl-3-Chlorophenyl) Anthranilic Acid  diffusion extracellular to periplasm | N-(2-Formyl-3-Chlorophenyl) Anthranilic Acid [extracellular space] ⇌ N-(2-Formyl-3-Chlorophenyl) Anthranilic Acid [periplasm] | several | - | - | -
Glucuronate transport in via proton symport N-(2-Formyl-3-Chlorophenyl) Anthranilic Acid, periplasmatic | H+ [periplasm] + N-(2-Formyl-3-Chlorophenyl) Anthranilic Acid [periplasm] → H+ [cytosol] + N-(2-Formyl-3-Chlorophenyl) Anthranilic Acid [cytosol] | several | - | - | -
Tolfenamic Acid M4A diffusion extracellular to periplasm | Tolfenamic Acid M4A [extracellular space] ⇌ Tolfenamic Acid M4A [periplasm] | several | - | - | -
Glucuronate transport in via proton symport Tolfenamic Acid M4A, periplasmatic | H+ [periplasm] + Tolfenamic Acid M4A [periplasm] → H+ [cytosol] + Tolfenamic Acid M4A [cytosol] | several | - | - | -
N-(2-Methyl-3- Chloro-4-Hydroxyphenyl)-Anthranilic Acid  diffusion extracellular to periplasm | N-(2-Methyl-3- Chloro-4-Hydroxyphenyl)-Anthranilic Acid [extracellular space] ⇌ N-(2-Methyl-3- Chloro-4-Hydroxyphenyl)-Anthranilic Acid [periplasm] | several | - | - | -
Glucuronate transport in via proton symport N-(2-Methyl-3- Chloro-4-Hydroxyphenyl)-Anthranilic Acid, periplasmatic | H+ [periplasm] + N-(2-Methyl-3- Chloro-4-Hydroxyphenyl)-Anthranilic Acid [periplasm] → H+ [cytosol] + N-(2-Methyl-3- Chloro-4-Hydroxyphenyl)-Anthranilic Acid [cytosol] | several | - | - | -
Tolfenamic Acid M5A diffusion extracellular to periplasm | Tolfenamic Acid M5A [extracellular space] ⇌ Tolfenamic Acid M5A [periplasm] | several | - | - | -
Glucuronate transport in via proton symport Tolfenamic Acid M5A, periplasmatic | H+ [periplasm] + Tolfenamic Acid M5A [periplasm] → H+ [cytosol] + Tolfenamic Acid M5A [cytosol] | several | - | - | -
Tolfenamic Acid M5B diffusion extracellular to periplasm | Tolfenamic Acid M5B [extracellular space] ⇌ Tolfenamic Acid M5B [periplasm] | several | - | - | -
Glucuronate transport in via proton symport Tolfenamic Acid M5B, periplasmatic | H+ [periplasm] + Tolfenamic Acid M5B [periplasm] → H+ [cytosol] + Tolfenamic Acid M5B [cytosol] | several | - | - | -
N-(2-Methyl-3-Chloro-5-Hydroxyphenyl)-Anthranilic Acid  diffusion extracellular to periplasm | N-(2-Methyl-3-Chloro-5-Hydroxyphenyl)-Anthranilic Acid [extracellular space] ⇌ N-(2-Methyl-3-Chloro-5-Hydroxyphenyl)-Anthranilic Acid [periplasm] | several | - | - | -
Glucuronate transport in via proton symport N-(2-Methyl-3-Chloro-5-Hydroxyphenyl)-Anthranilic Acid, periplasmatic | H+ [periplasm] + N-(2-Methyl-3-Chloro-5-Hydroxyphenyl)-Anthranilic Acid [periplasm] → H+ [cytosol] + N-(2-Methyl-3-Chloro-5-Hydroxyphenyl)-Anthranilic Acid [cytosol] | several | - | - | -
beta-glucuronidase reaction product export N-(2-Methyl-3-Chloro-5-Hydroxyphenyl)-Anthranilic Acid, periplasmatic | N-(2-Methyl-3-Chloro-5-Hydroxyphenyl)-Anthranilic Acid [cytosol] → N-(2-Methyl-3-Chloro-5-Hydroxyphenyl)-Anthranilic Acid [periplasm] | several | - | - | -
N-(2-Carboxy-3-Chlorophenyl)-Anthranilic Acid  diffusion extracellular to periplasm | N-(2-Carboxy-3-Chlorophenyl)-Anthranilic Acid [extracellular space] ⇌ N-(2-Carboxy-3-Chlorophenyl)-Anthranilic Acid [periplasm] | several | - | - | -
Glucuronate transport in via proton symport N-(2-Carboxy-3-Chlorophenyl)-Anthranilic Acid, periplasmatic | H+ [periplasm] + N-(2-Carboxy-3-Chlorophenyl)-Anthranilic Acid [periplasm] → H+ [cytosol] + N-(2-Carboxy-3-Chlorophenyl)-Anthranilic Acid [cytosol] | several | - | - | -
N-(2-Methyl-3-Chloro-4-Metoxyphenyl)-Anthranilic Acid  diffusion extracellular to periplasm | N-(2-Methyl-3-Chloro-4-Metoxyphenyl)-Anthranilic Acid [extracellular space] ⇌ N-(2-Methyl-3-Chloro-4-Metoxyphenyl)-Anthranilic Acid [periplasm] | several | - | - | -
Glucuronate transport in via proton symport N-(2-Methyl-3-Chloro-4-Metoxyphenyl)-Anthranilic Acid, periplasmatic | H+ [periplasm] + N-(2-Methyl-3-Chloro-4-Metoxyphenyl)-Anthranilic Acid [periplasm] → H+ [cytosol] + N-(2-Methyl-3-Chloro-4-Metoxyphenyl)-Anthranilic Acid [cytosol] | several | - | - | -
beta-glucuronidase reaction product export Tolfenamic Acid, periplasmatic | Tolfenamic Acid [cytosol] → Tolfenamic Acid [periplasm] | several | - | - | -
Tolfenamic Acid diffusion extracellular to periplasm | Tolfenamic Acid [extracellular space] ⇌ Tolfenamic Acid [periplasm] | several | - | - | -
Telmisartan Glucuronide diffusion extracellular to periplasm | Telmisartan Glucuronide [extracellular space] ⇌ Telmisartan Glucuronide [periplasm] | several | - | - | -
Glucuronate transport in via proton symport Telmisartan Glucuronide, periplasmatic | H+ [periplasm] + Telmisartan Glucuronide [periplasm] → H+ [cytosol] + Telmisartan Glucuronide [cytosol] | several | - | - | -
beta-glucuronidase reaction product export Telmisartan, periplasmatic | Telmisartan [cytosol] → Telmisartan [periplasm] | several | - | - | -
Telmisartan diffusion extracellular to periplasm | Telmisartan [extracellular space] ⇌ Telmisartan [periplasm] | several | - | - | -
beta-glucuronidase reaction product export thiomethyl-conjugate-acetaminophen, periplasmatic | thiomethyl-conjugate-acetaminophen [cytosol] → thiomethyl-conjugate-acetaminophen [periplasm] | several | - | - | -
thiomethyl-conjugate-acetaminophen diffusion extracellular to periplasm | thiomethyl-conjugate-acetaminophen [extracellular space] ⇌ thiomethyl-conjugate-acetaminophen [periplasm] | several | - | - | -
Trimethylamine N-oxide diffusion extracellular to periplasm | Trimethylamine N-oxide [extracellular space] ⇌ Trimethylamine N-oxide [periplasm] | several | - | - | -
trimethylamine diffusion extracellular to periplasm | trimethylamine [extracellular space] ⇌ trimethylamine [periplasm] | several | - | - | -
Tolcapone N-Acetyl Amino Glucuronide diffusion extracellular to periplasm | Tolcapone N-Acetyl Amino Glucuronide [extracellular space] ⇌ Tolcapone N-Acetyl Amino Glucuronide [periplasm] | several | - | - | -
Glucuronate transport in via proton symport Tolcapone N-Acetyl Amino Glucuronide, periplasmatic | H+ [periplasm] + Tolcapone N-Acetyl Amino Glucuronide [periplasm] → H+ [cytosol] + Tolcapone N-Acetyl Amino Glucuronide [cytosol] | several | - | - | -
beta-glucuronidase reaction product export Tolcapone N-Acetyl Amino Metabolite, periplasmatic | Tolcapone N-Acetyl Amino Metabolite [cytosol] → Tolcapone N-Acetyl Amino Metabolite [periplasm] | several | - | - | -
Tolcapone N-Acetyl Amino Metabolite diffusion extracellular to periplasm | Tolcapone N-Acetyl Amino Metabolite [extracellular space] ⇌ Tolcapone N-Acetyl Amino Metabolite [periplasm] | several | - | - | -
Tolcapone Amine Glucuronide diffusion extracellular to periplasm | Tolcapone Amine Glucuronide [extracellular space] ⇌ Tolcapone Amine Glucuronide [periplasm] | several | - | - | -
Glucuronate transport in via proton symport Tolcapone Amine Glucuronide, periplasmatic | H+ [periplasm] + Tolcapone Amine Glucuronide [periplasm] → H+ [cytosol] + Tolcapone Amine Glucuronide [cytosol] | several | - | - | -
beta-glucuronidase reaction product export Tolcapone Amine Derivative, periplasmatic | Tolcapone Amine Derivative [cytosol] → Tolcapone Amine Derivative [periplasm] | several | - | - | -
Tolcapone Amine Derivative diffusion extracellular to periplasm | Tolcapone Amine Derivative [extracellular space] ⇌ Tolcapone Amine Derivative [periplasm] | several | - | - | -
Tolcapone 3-Beta-D-Glucuronide diffusion extracellular to periplasm | Tolcapone 3-Beta-D-Glucuronide [extracellular space] ⇌ Tolcapone 3-Beta-D-Glucuronide [periplasm] | several | - | - | -
Glucuronate transport in via proton symport Tolcapone 3-Beta-D-Glucuronide, periplasmatic | H+ [periplasm] + Tolcapone 3-Beta-D-Glucuronide [periplasm] → H+ [cytosol] + Tolcapone 3-Beta-D-Glucuronide [cytosol] | several | - | - | -
beta-glucuronidase reaction product export Tolcapone?Ñ?è, periplasmatic | Tolcapone [cytosol] → Tolcapone [periplasm] | several | - | - | -
Tolcapone?Ñ?è diffusion extracellular to periplasm | Tolcapone [extracellular space] ⇌ Tolcapone [periplasm] | several | - | - | -
beta-glucuronidase reaction product export Tempol Hydroxylamine, periplasmatic | Tempol Hydroxylamine [cytosol] → Tempol Hydroxylamine [periplasm] | several | - | - | -
Tempol Hydroxylamine diffusion extracellular to periplasm | Tempol Hydroxylamine [extracellular space] ⇌ Tempol Hydroxylamine [periplasm] | several | - | - | -
Tempol 1-O-Glucuronide And 4-O-Glucoside diffusion extracellular to periplasm | Tempol 1-O-Glucuronide And 4-O-Glucoside [extracellular space] ⇌ Tempol 1-O-Glucuronide And 4-O-Glucoside [periplasm] | several | - | - | -
Glucuronate transport in via proton symport Tempol 1-O-Glucuronide And 4-O-Glucoside, periplasmatic | H+ [periplasm] + Tempol 1-O-Glucuronide And 4-O-Glucoside [periplasm] → H+ [cytosol] + Tempol 1-O-Glucuronide And 4-O-Glucoside [cytosol] | several | - | - | -
Tempol 4-O-Glucuronide diffusion extracellular to periplasm | Tempol 4-O-Glucuronide [extracellular space] ⇌ Tempol 4-O-Glucuronide [periplasm] | several | - | - | -
Glucuronate transport in via proton symport Tempol 4-O-Glucuronide, periplasmatic | H+ [periplasm] + Tempol 4-O-Glucuronide [periplasm] → H+ [cytosol] + Tempol 4-O-Glucuronide [cytosol] | several | - | - | -
beta-glucuronidase reaction product export Tempol 4-O-Glucoside, periplasmatic | Tempol 4-O-Glucoside [cytosol] → Tempol 4-O-Glucoside [periplasm] | several | - | - | -
Tempol 4-O-Glucoside diffusion extracellular to periplasm | Tempol 4-O-Glucoside [extracellular space] ⇌ Tempol 4-O-Glucoside [periplasm] | several | - | - | -
Trehalose diffusion extracellular to periplasm | Trehalose [extracellular space] ⇌ Trehalose [periplasm] | several | - | - | -
trehalose transport via PEP:Pyr PTS, periplasmatic | Phosphoenolpyruvate [cytosol] + Trehalose [periplasm] → Pyruvate [cytosol] + alpha,alpha-Trehalose 6-phosphate [cytosol] | several | 2.7.1.69 | - | -
L-tryptophan diffusion extracellular to periplasm | L-tryptophan [extracellular space] ⇌ L-tryptophan [periplasm] | several | - | - | -
L-tryptophan reversible transport via proton symport, periplasmatic | H+ [periplasm] + L-tryptophan [periplasm] ⇌ H+ [cytosol] + L-tryptophan [cytosol] | several | - | - | -
thiomethyl-sulphoxide-acetaminophen-glucuronide diffusion extracellular to periplasm | thiomethyl-sulphoxide-acetaminophen-glucuronide [extracellular space] ⇌ thiomethyl-sulphoxide-acetaminophen-glucuronide [periplasm] | several | - | - | -
Glucuronate transport in via proton symport thiomethyl-sulphoxide-acetaminophen-glucuronide, periplasmatic | H+ [periplasm] + thiomethyl-sulphoxide-acetaminophen-glucuronide [periplasm] → H+ [cytosol] + thiomethyl-sulphoxide-acetaminophen-glucuronide [cytosol] | several | - | - | -
thiosulfate(2-) diffusion extracellular to periplasm | thiosulfate(2-) [extracellular space] ⇌ thiosulfate(2-) [periplasm] | several | - | - | -
thiosulfate transport via ABC system, periplasmatic | ATP [cytosol] + H2O [cytosol] + thiosulfate(2-) [periplasm] → ADP [cytosol] + H+ [cytosol] + phosphate [cytosol] + thiosulfate(2-) [cytosol] | several | 3.6.3.25 | - | -
tetradecanoate (n-C14:0) diffusion extracellular to periplasm | tetradecanoate (n-C14:0) [extracellular space] ⇌ tetradecanoate (n-C14:0) [periplasm] | several | - | - | -
Tetradecanoate transport via proton symport, periplasmatic | H+ [periplasm] + tetradecanoate (n-C14:0) [periplasm] → H+ [cytosol] + tetradecanoate (n-C14:0) [cytosol] | several | - | - | -
L-tyrosine diffusion extracellular to periplasm | L-tyrosine [extracellular space] ⇌ L-tyrosine [periplasm] | several | - | - | -
L-tyrosine reversible transport via proton symport, periplasmatic | H+ [periplasm] + L-tyrosine [periplasm] ⇌ H+ [cytosol] + L-tyrosine [cytosol] | several | - | - | -
uracil diffusion extracellular to periplasm | uracil [extracellular space] ⇌ uracil [periplasm] | several | - | - | -
uracil transport in via proton symport, periplasmatic | H+ [periplasm] + uracil [periplasm] → H+ [cytosol] + uracil [cytosol] | several | - | - | -
Uridine diffusion extracellular to periplasm | Uridine [extracellular space] ⇌ Uridine [periplasm] | several | - | - | -
Uridine Transport in via Proton Symport Reversible, periplasmatic | H+ [periplasm] + Uridine [periplasm] ⇌ H+ [cytosol] + Uridine [cytosol] | several | - | - | -
Uridine Transport in via Sodium Symport, periplasmatic | Sodium [periplasm] + Uridine [periplasm] → Sodium [cytosol] + Uridine [cytosol] | several | - | - | -
L-valine diffusion extracellular to periplasm | L-valine [extracellular space] ⇌ L-valine [periplasm] | several | - | - | -
L-valine transport via ABC system, periplasmatic | ATP [cytosol] + H2O [cytosol] + L-valine [periplasm] → ADP [cytosol] + H+ [cytosol] + phosphate [cytosol] + L-valine [cytosol] | several | - | - | -
L-valine reversible transport via proton symport, periplasmatic | H+ [periplasm] + L-valine [periplasm] ⇌ H+ [cytosol] + L-valine [cytosol] | several | - | - | -
Xanthine diffusion extracellular to periplasm | Xanthine [extracellular space] ⇌ Xanthine [periplasm] | several | - | - | -
xanthine transport in via proton symport, periplasmatic | H+ [periplasm] + Xanthine [periplasm] → H+ [cytosol] + Xanthine [cytosol] | several | - | - | -
xanthosine diffusion extracellular to periplasm | xanthosine [extracellular space] ⇌ xanthosine [periplasm] | several | - | - | -
Xanthosine transport via proton symport (periplasm), periplasmatic | H+ [periplasm] + xanthosine [periplasm] ⇌ H+ [cytosol] + xanthosine [cytosol] | several | - | - | -
aldehydo-D-xylose diffusion extracellular to periplasm | aldehydo-D-xylose [extracellular space] ⇌ aldehydo-D-xylose [periplasm] | several | - | - | -
D-xylose transport via ABC system, periplasmatic | ATP [cytosol] + H2O [cytosol] + aldehydo-D-xylose [periplasm] → ADP [cytosol] + H+ [cytosol] + phosphate [cytosol] + aldehydo-D-xylose [cytosol] | several | - | - | -
D-Xylose Reversible Transport, periplasmatic | aldehydo-D-xylose [periplasm] ⇌ aldehydo-D-xylose [cytosol] | several | - | - | -
Zinc diffusion extracellular to periplasm | Zinc [extracellular space] ⇌ Zinc [periplasm] | several | - | - | -
zinc transport via ABC system, periplasmatic | ATP [cytosol] + H2O [cytosol] + Zinc [periplasm] → ADP [cytosol] + H+ [cytosol] + phosphate [cytosol] + Zinc [cytosol] | several | 3.6.3.5 | - | -

Subsystem: Transport, periplasmatic